Exopolysaccharide biosynthesis - Pseudomonas aeruginosa PAO581
KEGG pathway paeo00543
Organism: Pseudomonas aeruginosa PAO581 (Prokaryotes > Bacteria > other Gammaproteobacteria > Pseudomonas)
Derived from the reference map by orthology, which does not show that the pathway is active here.
Class: Metabolism > Glycan biosynthesis and metabolism

[Genes]
  M801_3529: glycosyltransferase like 2 family protein [K19290; EC 2.4.1.33]
  alg44 (M801_3530): alginate biosynthesis protein Alg44 [K19291; EC 2.4.1.33]
  M801_3536: MBOAT, membrane-bound O-acyltransferase family protein [K19294]
  M801_3537: putative alginate biosynthesis protein AlgJ [K19295]
  M801_3538: alginate O-acetyl transferase AlgF family protein [K19296]
  M801_3534: putative alginate biosynthesis protein AlgX [K19293]
  M801_2302: undecaprenyl-phosphate glucose phosphotransferase [K20997]
  M801_2304: glycosyl transferase 2 family protein [K25205]
  M801_2307: glycosyl transferases group 1 family protein [K20999]
  M801_2309: glycosyl transferases group 1 family protein [K21001]
  M801_2310: glycosyl transferases group 1 family protein [K21002]
  M801_2169: bacterial transferase hexapeptide family protein [K00640; EC 2.3.1.30]
  cysE (M801_3807): serine O-acetyltransferase [K00640; EC 2.3.1.30]
